Cardiolipin Biosynthesis CL(16:1(9Z)/18:3(9Z,12Z,15Z)/18:3(9Z,12Z,15Z)/20:5(5Z,8Z,11Z,14Z,17Z)) (SMP0084297, PW085315)

Organism: Caenorhabditis elegans
Category: Metabolite Pathway / Metabolic

Description
Cardiolipin (CL) is an important component of the inner mitochondrial membrane where it constitutes about 20% of the total lipid composition. It is essential for the optimal function of numerous enzymes that are involved in mitochondrial energy metabolism (Wikipedia). Cardiolipin biosynthesis occurs mainly in the mitochondria, but there also exists an alternative synthesis route for CDP-diacylglycerol that takes place in the endoplasmic reticulum. This second route may supplement this pathway. All membrane-localized enzymes are coloured dark green in the image. First, dihydroxyacetone phosphate (or glycerone phosphate) from glycolysis is used by the cytosolic enzyme glycerol-3-phosphate dehydrogenase [NAD(+)] to synthesize sn-glycerol 3-phosphate. Second, the mitochondrial outer membrane enzyme glycerol-3-phosphate acyltransferase esterifies an acyl-group to the sn-1 position of sn-glycerol 3-phosphate to form 1-acyl-sn-glycerol 3-phosphate (lysophosphatidic acid or LPA). Third, the enzyme 1-acyl-sn-glycerol-3-phosphate acyltransferase converts LPA into phosphatidic acid (PA or 1,2-diacyl-sn-glycerol 3-phosphate) by esterifying an acyl-group to the sn-2 position of the glycerol backbone. PA is then transferred to the inner mitochondrial membrane to continue cardiolipin synthesis. Fourth, magnesium-dependent phosphatidate cytidylyltransferase catalyzes the conversion of PA into CDP-diacylglycerol. Fifth, CDP-diacylglycerol--glycerol-3-phosphate 3-phosphatidyltransferase synthesizes phosphatidylglycerophosphate (PGP). Sixth, phosphatidylglycerophosphatase and protein-tyrosine phosphatase dephosphorylates PGP to form phosphatidylglycerol (PG). Last, cardiolipin synthase catalyzes the synthesis of cardiolipin by transferring a phosphatidyl group from a second CDP-diacylglycerol to PG.

Reactions and transport
1. NADH + Dihydroxyacetone phosphate + Hydrogen Ion => NAD + Glycerol 3-phosphate; catalyst: Glycerol-3-phosphate dehydrogenase [NAD(+)], cytoplasmic (gpdh-2)
2. Palmitoleyl-CoA + Glycerol 3-phosphate => Coenzyme A + LPA(16:1(9Z)/0:0); catalyst: Probable glycerol-3-phosphate acyltransferase, mitochondrial (acl-6)
3. LPA(16:1(9Z)/0:0) + alpha-Linolenoyl-CoA => Coenzyme A + PA(16:1(9Z)/18:3(9Z,12Z,15Z)); catalyst: Putative 1-acyl-sn-glycerol-3-phosphate acyltransferase acl-1 (acl-1)
4. Transport: PA(16:1(9Z)/18:3(9Z,12Z,15Z)) [Mitochondrial Outer Membrane] => PA(16:1(9Z)/18:3(9Z,12Z,15Z)) [Mitochondrial Inner Membrane]
5. PA(16:1(9Z)/18:3(9Z,12Z,15Z)) + Cytidine triphosphate => CDP-DG(16:1(9Z)/18:3(9Z,12Z,15Z)) + Pyrophosphate; catalyst: Phosphatidate cytidylyltransferase (cdgs-1); EC 2.7.7.41
6. CDP-DG(16:1(9Z)/18:3(9Z,12Z,15Z)) + Glycerol 3-phosphate => Cytidine monophosphate + PGP(16:1(9Z)/18:3(9Z,12Z,15Z)); catalyst: CDP-diacylglycerol--glycerol-3-phosphate 3-phosphatidyltransferase (pgs-1); EC 2.7.8.5
7. Water + PGP(16:1(9Z)/18:3(9Z,12Z,15Z)) => PG(16:1(9Z)/18:3(9Z,12Z,15Z)) + Phosphate; catalyst: Uncharacterized protein (F13D11.3)
8. PG(16:1(9Z)/18:3(9Z,12Z,15Z)) + CDP-DG(18:3(9Z,12Z,15Z)/20:5(5Z,8Z,11Z,14Z,17Z)) => Cytidine monophosphate + CL(16:1(9Z)/18:3(9Z,12Z,15Z)/18:3(9Z,12Z,15Z)/20:5(5Z,8Z,11Z,14Z,17Z)); catalyst: Probable cardiolipin synthase (CMP-forming) (crls-1)

Linked pathways
Glycolysis via Dihydroxyacetone phosphate

Proteins
Probable glycerol-3-phosphate dehydrogenase 2 (gpdh-2, P34517); Probable cardiolipin synthase (CMP-forming) (crls-1, O01916); Uncharacterized protein (F13D11.3, Q19388); CDP-diacylglycerol--glycerol-3-phosphate 3-phosphatidyltransferase (pgs-1, Q9BL79); Phosphatidate cytidylyltransferase (cdgs-1, P53439); Putative 1-acyl-sn-glycerol-3-phosphate acyltransferase acl-1 (acl-1, Q93841); Probable glycerol-3-phosphate acyltransferase, mitochondrial (acl-6, Q22949)

Metabolites
CDP-DG(16:1(9Z)/18:3(9Z,12Z,15Z)); CDP-DG(18:3(9Z,12Z,15Z)/20:5(5Z,8Z,11Z,14Z,17Z)); CL(16:1(9Z)/18:3(9Z,12Z,15Z)/18:3(9Z,12Z,15Z)/20:5(5Z,8Z,11Z,14Z,17Z)); Coenzyme A; Cytidine monophosphate; Cytidine triphosphate; Dihydroxyacetone phosphate; Glycerol 3-phosphate; Hydrogen Ion; LPA(16:1(9Z)/0:0); NAD; NADH; PA(16:1(9Z)/18:3(9Z,12Z,15Z)); PG(16:1(9Z)/18:3(9Z,12Z,15Z)); PGP(16:1(9Z)/18:3(9Z,12Z,15Z)); Palmitoleyl-CoA; Phosphate; Pyrophosphate; Water; alpha-Linolenoyl-CoA

References
PMID 22409430, PMID 28978773, PMID 26121959, PMID 7906398, PMID 9851916, PMID 24449268